SRR9206214.asm1 (Gibbons-Lab/2021_microbiome_course_data): Pyruvate metabolism
Organism: an organism or community that the file does not name
19 reactions and 22 genes.
The model file names no subsystems; reactions are grouped by the subsystem or pathway that their identifiers have in BiGG, VMH, KEGG or MetaCyc, so a group may be only a fragment of its pathway.

1. AADb
   Acetate + ATP <=> Acetyl-adenylate + Diphosphate  (cytosol)
   Genes: k141_13_155

2. AADa
   Acetyl-adenylate + CoA <=> Acetyl-CoA + AMP  (cytosol)
   Genes: k141_13_155

3. Acetaldehyde dehydrogenase (acetylating), EC 1.2.1.10
   Acetaldehyde + CoA + NAD+ <=> Acetyl-CoA + H+ + NADH  (cytosol)
   Genes: k141_13_168

4. Phosphotransacetylase, EC 2.3.1.8
   Acetyl-CoA + Phosphate <=> Acetyl phosphate + CoA  (cytosol)
   Genes: k141_13_82 or k141_87_33

5. Acetate kinase, EC 2.7.2.1, 2.7.2.15
   Acetate + ATP <=> Acetyl phosphate + ADP  (cytosol)
   Genes: k141_13_83 or k141_46_181

6. Succinyl-CoA:acetate CoA transferase, EC 2.8.3.18
   Acetate + Succinyl-CoA <=> Acetyl-CoA + Succinate  (cytosol)
   Genes: k141_49_240

7. 2-alpha-Hydroxyethylthiamine diphosphate lipoamide
   Hydroxy ethyl Thiamin diphosphate + Lipoamide <=> S-Acetyldihydrolipoamide + Thiamine diphosphate  (cytosol)
   Genes: k141_62_217

8. Acetyl-CoA synthetase, EC 6.2.1.1
   Acetate + ATP + CoA => Acetyl-CoA + AMP + Diphosphate  (cytosol)
   Genes: k141_13_155

9. Aldose reductase (acetol)
   Acetol cytosol + H+ + NADPH => (S)-Propane-1,2-diol + NADP+  (cytosol)
   Genes: k141_84_246

10. D-lactate dehydrogenase, EC 1.1.1.28
   D-Lactate + NAD+ <=> H+ + NADH + Pyruvate  (cytosol)
   Genes: k141_79_21

11. D3AIBT
   D-3-Amino-isobutanoate + Pyruvate <=> 2-Methyl-3-oxopropanoate + L-Alanine  (cytosol)

12. Pyruvate formate lyase, EC 2.3.1.54
   CoA + Pyruvate => Acetyl-CoA + Formate  (cytosol)
   Genes: k141_84_226 or (k141_84_225 and k141_84_226)

13. Pyruvate flavodoxin oxidoreductase, EC 1.2.7.-, 1.2.7.1
   CoA + Flavodoxin (oxidized) - obsolete + H+ + Pyruvate => Acetyl-CoA + CO2 + Flavodoxin (reduced) - obsolete  (cytosol)
   Genes: (k141_19_38 and k141_45_30) or (k141_45_30 and k141_62_216)

14. Pyruvate oxidase
   H+ + O2 + Phosphate + Pyruvate => Acetyl phosphate + CO2 + Hydrogen peroxide  (cytosol)
   Genes: k141_9_20

15. Sodium transport out via ABC system, EC 3.6.3.15, 3.6.3.7
   ATP [cytosol] + H2O [cytosol] + Sodium [cytosol] => ADP [cytosol] + H+ [cytosol] + Sodium [extracellular space] + Phosphate [cytosol]
   Genes: k141_46_389 or (k141_11_3 and k141_11_4)

16. Oxaloacetate decarboxylase, EC 1.1.1.38, 1.1.1.40, 4.1.1.3
   H+ + Oxaloacetate => CO2 + Pyruvate  (cytosol)
   Genes: k141_29_28 or k141_87_33

17. Oxaloacetate decarboxylase sodium pump
   H+ [cytosol] + 2 Sodium [cytosol] + Oxaloacetate [cytosol] => CO2 [cytosol] + 2 Sodium [periplasm] + Pyruvate [cytosol]
   Genes: k141_29_28

18. Alcohol dehydrogenase  reverse rxn  acetaldehyde   ethanol, EC 1.1.1.1, 1.1.1.71
   Acetaldehyde + H+ + NADH <=> Ethanol + NAD+  (cytosol)
   Genes: k141_13_168

19. Alcohol dehydrogenase (ethanol), EC 1.1.1.1, 1.1.1.71
   Ethanol + NAD+ <=> Acetaldehyde + H+ + NADH  (cytosol)
   Genes: k141_13_168 or k141_84_37 or k141_89_134